De Novo Triacylglycerol Biosynthesis TG(14:0/24:0/20:4(8Z,11Z,14Z,17Z)) (SMP0016379, PW017254)

Organism: Homo sapiens
Category: Metabolic

Description
A triglyceride (TG, triacylglycerol, TAG, or triacylglyceride) is an ester derived from glycerol and three fatty acids. Triglycerides are the main constituents of body fat in humans and other animals, as well as vegetable fat. They are also present in the blood to enable the bidirectional transference of adipose fat and blood glucose from the liver, and are a major component of human skin oils. (Wikipedia) De novo biosynthesis of triglycerides is also known as the phosphatidic acid pathway, and it is mainly associated with the liver and adipose tissue. All membrane-localized enzymes are coloured dark green in the image. First, dihydroxyacetone phosphate (or glycerone phosphate) from glycolysis is used by the cytosolic enzyme glycerol-3-phosphate dehydrogenase [NAD(+)] to synthesize sn-glycerol 3-phosphate. Second, the mitochondrial outer membrane enzyme glycerol-3-phosphate acyltransferase esterifies an acyl-group to the sn-1 position of sn-glycerol 3-phosphate to form 1-acyl-sn-glycerol 3-phosphate (lysophosphatidic acid or LPA). The next three steps are localized to the endoplasmic reticulum membrane. The enzyme 1-acyl-sn-glycerol-3-phosphate acyltransferase converts LPA into phosphatidic acid (1,2-diacyl-sn-glycerol 3-phosphate) by esterifying an acyl-group to the sn-2 position of the glycerol backbone. Next, magnesium-dependent phosphatidate phosphatase catalyzes the conversion of phosphatidic acid into diacylglycerol. Last, the enzyme diacylglycerol O-acyltransferase synthesizes triacylglycerol from diacylglycerol and a fatty acyl-CoA.

Steps
1. NADH + Dihydroxyacetone phosphate + Hydrogen Ion => NAD + Glycerol 3-phosphate; catalyst: Glycerol-3-phosphate dehydrogenase [NAD(+)], cytoplasmic (GPD1)
2. Tetradecanoyl-CoA + Glycerol 3-phosphate => Coenzyme A + LPA(14:0/0:0); catalyst: Glycerol-3-phosphate acyltransferase 1, mitochondrial (GPAM)
3. Tetracosanoyl-CoA + LPA(14:0/0:0) => Coenzyme A + PA(14:0/24:0); catalyst: 1-acyl-sn-glycerol-3-phosphate acyltransferase alpha (AGPAT1)
4. Water + PA(14:0/24:0) => DG(14:0/24:0/0:0) + Phosphate; catalyst: Phosphatidate phosphatase LPIN1 (LPIN1)
5. DG(14:0/24:0/0:0) + Eicosatetraenoyl-CoA => Coenzyme A + TG(14:0/24:0/20:4(8Z,11Z,14Z,17Z)); catalyst: Diacylglycerol O-acyltransferase 1 (DGAT1)

Linked pathways
Glycolysis via Dihydroxyacetone phosphate

Proteins
Glycerol-3-phosphate acyltransferase 1, mitochondrial (GPAM, Q9HCL2); Glycerol-3-phosphate dehydrogenase [NAD(+)], cytoplasmic (GPD1, P21695); 1-acyl-sn-glycerol-3-phosphate acyltransferase alpha (AGPAT1, Q99943); Diacylglycerol O-acyltransferase 1 (DGAT1, O75907); Phosphatidate phosphatase LPIN1 (LPIN1, Q14693)

Metabolites
Coenzyme A; DG(14:0/24:0/0:0); Dihydroxyacetone phosphate; Eicosatetraenoyl-CoA; Glycerol 3-phosphate; Hydrogen Ion; LPA(14:0/0:0); NAD; NADH; PA(14:0/24:0); Phosphate; TG(14:0/24:0/20:4(8Z,11Z,14Z,17Z)); Tetracosanoyl-CoA; Tetradecanoyl-CoA; Water

References
PMID 18238778, PMID 21873652, PMID 16214399, PMID 8944226, PMID 24549054, PMID 7772607, PMID 14702039, PMID 17974005